AGORA2 Pseudomonas stutzeri KOS6, a genome-scale metabolic model of Pseudomonas stutzeri KOS6: subsystems with one or two reactions
Reactions are grouped by the subsystem they have in other AGORA2 strains.

Polycyclic aromatic hydrocarbon degradation
1. Salicylate hydroxylase (EC 1.14.13.1) (1H2NPTH)
   1-Hydroxy-2-naphthoate + 2 proton + Nicotinamide adenine dinucleotide - reduced + O2 -> 1,2-Naphthalenediol + Carbon dioxide + Water + Nicotinamide adenine dinucleotide  (cytoplasm)
   Genes: B597_RS43240
2. salicylate,NADH:oxygen oxidoreductase (1-hydroxylating, decarboxylating) (SALCACD), EC 1.14.13.1
   proton + Nicotinamide adenine dinucleotide - reduced + O2 + Salicylic acid, o-Hydroxybenzoic acid -> Catechol + Carbon dioxide + Water + Nicotinamide adenine dinucleotide  (cytoplasm)
   Genes: B597_RS43240

Carbon fixation pathways in prokaryotes
1. 3-Hydroxypropionyl-CoA hydro-lyase (3HPCOAHL)
   3-hydroxypropanoyl-CoA(4-) <-> Water + acryloyl-CoA(4-)  (cytoplasm)
   Genes: B597_RS39220 or B597_RS34820 or B597_RS39790 or B597_RS40260 or B597_RS33900

Aminobenzoate degradation
1. 4-Nitrophenyl phosphate phosphohydrolase (4NTPPH2), EC 3.1.3.1, 3.1.3.2, 3.1.3.41
   4-nitrophenyl phosphate(2-) + Water -> proton + hydrogenphosphate + 4-Hydroxynitrobenzene, p-Nitrophenol  (cytoplasm)
   Genes: B597_RS43985
2. Acylamide aminohydrolase (BZAMAH), EC 3.5.1.4
   Benzamide + Water -> benzoate + Ammonium  (cytoplasm)
   Genes: B597_RS27565 or B597_RS44415

Pentose and glucuronate interconversions
1. arabinose-5-phosphate isomerase (A5PISO), EC 5.3.1.13
   D-ribulose 5-phosphate(2-) <-> D-Arabinose 5-phosphate  (cytoplasm)
   Genes: B597_RS41725

Transport, extracellular
1. Benzamide diffusion extracellular to periplasm (BZAMtex)
   Benzamide [extracellular] <-> Benzamide [periplasm]
2. NADH:flavorubredoxin oxidoreductase, reversible (NHFRBOr), EC 1.7.99.7
   proton + Nicotinamide adenine dinucleotide - reduced + 2 Nitric oxide <-> Water + Nitrous oxide + Nicotinamide adenine dinucleotide  (cytoplasm)
   Genes: B597_RS29190 or B597_RS29185

Drug metabolism
1. Cytosine Deaminase (5-Fluorocytosine) (FCSND)
   5-Fluorocytosine + Water + proton -> 5-Fluorouracil + Ammonium  (cytoplasm)
   Genes: 1218352.3.3085.peg
2. NAD(P) transhydrogenase, periplasmatic (THD2pp), EC 1.6.1.1
   2 proton [periplasm] + Nicotinamide adenine dinucleotide - reduced [cytoplasm] + Nicotinamide adenine dinucleotide phosphate [cytoplasm] -> 2 proton [cytoplasm] + Nicotinamide adenine dinucleotide [cytoplasm] + Nicotinamide adenine dinucleotide phosphate - reduced [cytoplasm]

Nucleotide sugar metabolism
1. Glucose-1-Phosphate Thymidylyltransferase (G1PTT), EC 2.7.7.24
   dTTP + D-Glucose 1-phosphate + proton -> dTDP-glucose(2-) + Diphosphate  (cytoplasm)
   Genes: B597_RS33185
2. DTDPglucose 4, 6-Dehydratase (TDPGDH), EC 4.2.1.46
   dTDP-glucose(2-) -> dTDP-4-dehydro-6-deoxy-alpha-D-glucose(2-) + Water  (cytoplasm)
   Genes: B597_RS33190

Galactose metabolism
1. UTP-Glucose-1-Phosphate Uridylyltransferase (GALU), EC 2.7.7.9
   D-Glucose 1-phosphate + proton + UTP <-> Diphosphate + UDPglucose  (cytoplasm)
   Genes: B597_RS37765
2. UDPglucose 4-Epimerase (UDPG4E), EC 5.1.3.2
   UDPglucose <-> UDP-D-galactose(2-)  (cytoplasm)
   Genes: B597_RS30815 or B597_RS40680 or B597_RS32480

tRNA Charging
1. glutamyl-tRNA reductase (GLUTRR), EC 1.2.1.70
   L-Glutamyl-tRNA(Glu) + proton + Nicotinamide adenine dinucleotide phosphate - reduced -> L-Glutamate 1-semialdehyde + Nicotinamide adenine dinucleotide phosphate + tRNA (Glu)  (cytoplasm)
   Genes: B597_RS28325
2. Glutamyl-tRNA synthetase (GLUTRS), EC 6.1.1.17
   ATP + L-glutamate + tRNA (Glu) -> AMP + L-Glutamyl-tRNA(Glu) + Diphosphate  (cytoplasm)
   Genes: B597_RS27255

Miscellaneous
1. Carboxylic Acid Dissociation (H2CO3D), EC 4.2.1.1
   Carbon dioxide + Water <-> proton + Bicarbonate  (cytoplasm)
   Genes: B597_RS28500 or B597_RS34390

Biosynthesis of siderophore group nonribosomal peptides
1. isochorismatase (ICHORT), EC 3.3.2.1
   Water + Isochorismate -> 2,3-Dihydro-2,3-dihydroxybenzoate + Pyruvate  (cytoplasm)
   Genes: B597_RS27515 or B597_RS45960 or B597_RS32485 or B597_RS33310 or B597_RS38630 or B597_RS33320

Squalene and cholesterol synthesis
1. Isopentenyl-Diphosphate D-Isomerase (IPDDI), EC 5.3.3.2
   Isopentenyl diphosphate <-> Dimethylallyl diphosphate  (cytoplasm)
   Genes: B597_RS31105

Aminophosphonate metabolism
1. phosphonoacetaldehyde hydrolase (PACTH), EC 3.11.1.1
   Water + Phosphonoacetaldehyde -> Acetaldehyde + hydrogenphosphate  (cytoplasm)
   Genes: B597_RS45860

Oxidative phosphorylation
1. Inorganic Diphosphatase (PPA), EC 3.6.1.1
   Water + Diphosphate -> proton + 2 hydrogenphosphate  (cytoplasm)
   Genes: B597_RS29925

Selenoamino acid metabolism
1. Selenophosphate Synthase (SELNPS), EC 2.7.9.3
   ATP + Water + Selenide -> AMP + hydrogenphosphate + Selenophosphate  (cytoplasm)
   Genes: B597_RS39315

Methane metabolism
1. S-(hydroxymethyl)glutathione:NADP+ oxidoreductase (SHMGTyOX), EC 1.1.1.284
   S-(hydroxymethyl)glutathione(1-) + Nicotinamide adenine dinucleotide phosphate <-> S-formylglutathionate(1-) + proton + Nicotinamide adenine dinucleotide phosphate - reduced  (cytoplasm)
   Genes: B597_RS43285